Boundary Conditions - Misc in Mus musculus
Subsystem of mitoMAP (inclusive Mouse-GEM GPR patch) (james-os/Metabolic-pipeline), a genome-scale metabolic model of Mus musculus. It holds 19 reactions.

- beta-Alanine [cytosol] => beta-Alanine [external]. r0899 Beta-alanine, no gene assigned. Closed in the default model.
- Fe2 [external] <=> Fe2 [cytosol]. FE2t iron (II) transport, no gene assigned.
- H2O [external] <=> H2O [cytosol]. H2Ot H2O transport via diffusion, no gene assigned.
- H [external] <=> H [cytosol]. Hct mitoMap Proton escape - cytosolic, no gene assigned.
- H [external] <=> H [mitochondrion]. Hmt mitoMap Proton escape - mitochondrial, no gene assigned.
- Sulfite [external] <=> Sulfite [cytosol]. SO3t mitoMap Sulfite, no gene assigned.
- Thiosulfate [external] <=> Thiosulfate [cytosol]. TSULt mitoMap Thiosulfate, no gene assigned.
- Hydrogen sulfide [cytosol] <=> Hydrogen sulfide [external]. r0940 hydrogen sulfide, no gene assigned.
- Cyanide ion [external] <=> Cyanide ion [cytosol]. CYANt Cyanide transport via diffusion (extracellular to cytosol), no gene assigned.
- Thiocyanate [cytosol] <=> Thiocyanate [external]. TCYNTt Thiocyanate, no gene assigned.
- Orthophosphate [cytosol] <=> Orthophosphate [external]. r1423 Phosphate facilitated diffusion, no gene assigned.
- Formate [cytosol] => Formate [external]. FORt mitoMap Formate, no gene assigned.
- Folate [external] => Folate [cytosol]. FOLt mitoMap Folate, no gene assigned.
- NADH [external] => NADH [cytosol]. NADHt mitoMap NADH pool, no gene assigned. Closed in the default model.
- NAD [external] => NAD [cytosol]. NADt mitoMap NAD+ pool, no gene assigned. Closed in the default model.
- NADH [external] => NADH [mitochondrion]. NADHtm mitoMap NADH pool mitochondrial, no gene assigned. Closed in the default model.
- NAD [external] => NAD [mitochondrion]. NADtm mitoMap NAD+ pool mitochondrial, no gene assigned. Closed in the default model.
- CO [cytosol] <=> CO [external]. COt CO transporter via diffusion, no gene assigned.
- Nitric oxide [external] <=> Nitric oxide [cytosol]. NOt NO transport (diffusion), no gene assigned.